Valine, leucine and isoleucine degradation in Levilactobacillus brevis
Subsystem of Lactobacillus brevis strain D6 (Tjmoutinho/Lactobacillus), a genome-scale metabolic model of Levilactobacillus brevis. It holds 4 reactions and 2 genes.
The model file names no subsystems; reactions are grouped by the subsystem or pathway that their identifiers have in BiGG, VMH, KEGG or MetaCyc, so a group may be only a fragment of its pathway.

- NAD + 2-methyl-3-hydroxy-butyryl-CoA <-> NADH + H+ + 2-Methylacetoacetyl-CoA in the cytosol. (2S,3S)-3-hydroxy-2-methylbutanoyl-CoA:NAD+ oxidoreductase (EC 1.1.1.178, 1.1.1.35), encoded by 1580__SBML_DOT@SBML_DOT__peg_._1567 or 1580__SBML_DOT@SBML_DOT__peg_._1567.
- Acetyl-CoA + Propionyl-CoA <-> CoA + 2-Methylacetoacetyl-CoA in the cytosol. acetyl-CoA:propanoyl-CoA 2-C-acetyltransferase (EC 2.3.1.16, 2.3.1.9), encoded by 1580__SBML_DOT@SBML_DOT__peg_._520.
- 2-methyl-3-hydroxy-butyryl-CoA -> H2O + Tiglyl-CoA in the cytosol. (2S,3S)-3-Hydroxy-2-methylbutanoyl-CoA hydro-liase (EC 4.2.1.17), no gene assigned.
- H2O + NAD + L-Leucine -> NADH + NH3 + H+ + 4MOP in the cytosol. L-leucine:NAD+ oxidoreductase(deaminating) (EC 1.4.1.9), no gene assigned.